One subsystem of Path2Models BMID000000142125, a genome-scale metabolic model of Blattabacterium sp. (Panesthia angustipennis spadica) str. BPAA: 25 reactions and 21 genes.
The model assigns no subsystems; reactions are grouped by the KEGG pathway of their KEGG reaction, so a group may be only a fragment of its pathway. Arrows are two-way because the pipeline did not curate directions.

- H(+) + oxalatosuccinate(3-) <=> CO(2) + 2-oxoglutarate in the intracellular. oxalosuccinate carboxy-lyase (2-oxoglutarate-forming) (EC 1.1.1.41, 1.1.1.42, 4.1.1.-), encoded by BPAA_365. KEGG R00268.
- 2 H(+) + 2-oxoglutarate + Thiamine diphosphate <=> CO(2) + 3-Carboxy-1-hydroxypropyl-ThPP in the intracellular. R00621 (EC 1.2.4.2), encoded by BPAA_043 or BPAA_005 or BPAA_044 or BPAA_421 or BPAA_487. KEGG R00621.
- [Dihydrolipoyllysine-residue succinyltransferase] S-succinyldihydrolipoyllysine + Thiamine diphosphate <=> 3-Carboxy-1-hydroxypropyl-ThPP + Enzyme N6-(lipoyl)lysine in the intracellular. R03316 (EC 1.2.4.2), encoded by BPAA_043 or BPAA_005 or BPAA_044 or BPAA_421 or BPAA_487. KEGG R03316.
- H(+) + [Dihydrolipoyllysine-residue acetyltransferase] S-acetyldihydrolipoyllysine + Thiamine diphosphate <=> 2-Hydroxyethyl-ThPP + Enzyme N6-(lipoyl)lysine in the intracellular. R03270 (EC 1.2.4.1), encoded by BPAA_197 or BPAA_535 or BPAA_421 or BPAA_487 or BPAA_536. KEGG R03270.
- H(+) + H(+) + pyruvate + Thiamine diphosphate <=> CO(2) + 2-Hydroxyethyl-ThPP in the intracellular. pyruvate:thiamin diphosphate acetaldehydetransferase (decarboxylating) (EC 1.2.4.1, 2.2.1.6, 4.1.1.1), encoded by BPAA_197 or BPAA_535 or BPAA_081 or BPAA_082 or BPAA_421 or BPAA_487 or BPAA_536. KEGG R00014.
- CO(2) + ADP + phosphoenolpyruvate <=> ATP + oxaloacetate in the intracellular. ATP:oxaloacetate carboxy-lyase (transphosphorylating;phosphoenolpyruvate-forming) (EC 4.1.1.49), encoded by BPAA_556. KEGG R00341.
- H2O + acetyl-CoA(4-) + oxaloacetate <=> H(+) + CoA + citrate in the intracellular. acetyl-CoA:oxaloacetate C-acetyltransferase (thioester-hydrolysing) (EC 2.3.3.1, 2.3.3.3, 4.1.3.7), encoded by BPAA_098. KEGG R00351.
- H2O + cis-aconitate(3-) <=> citrate in the intracellular. citrate hydro-lyase (cis-aconitate-forming) (EC 4.2.1.3, 4.2.1.4), encoded by BPAA_616. KEGG R01325.
- CoA + citrate + ATP <=> acetyl-CoA(4-) + oxaloacetate + ADP + phosphate in the intracellular. acetyl-CoA:oxaloacetate C-acetyltransferase [(pro-S)-carboxymethyl-forming, ADP-phosphorylating] (EC 2.3.3.8, 4.1.3.6), encoded by BPAA_098. KEGG R00352.
- dihydrolipoylprotein + acetyl-CoA(4-) <=> CoA + [Dihydrolipoyllysine-residue acetyltransferase] S-acetyldihydrolipoyllysine in the intracellular. acetyl-CoA:enzyme N6-(dihydrolipoyl)lysine S-acetyltransferase (EC 2.3.1.12), encoded by BPAA_536 or BPAA_197 or BPAA_421 or BPAA_487 or BPAA_535. KEGG R02569.
- H(+) + CO(2) + reduced ferredoxin + acetyl-CoA(4-) <=> CoA + oxidized ferredoxin + pyruvate in the intracellular. pyruvate:ferredoxin 2-oxidoreductase (CoA-acetylating) (EC 1.2.7.-, 1.2.7.1), encoded by BPAA_197 or BPAA_421 or BPAA_487 or BPAA_535 or BPAA_536. KEGG R01196.
- 2 H(+) + CO(2) + 2 reduced ferredoxin + succinyl-CoA(5-) <=> CoA + 2 oxidized ferredoxin + 2-oxoglutarate in the intracellular. 2-oxoglutarate:ferredoxin oxidoreductase (decarboxylating) (EC 1.2.7.3), encoded by BPAA_005 or BPAA_043 or BPAA_044 or BPAA_421 or BPAA_487. KEGG R01197.
- NAD(+) + isocitrate(3-) <=> NADH(2-) + CO(2) + 2-oxoglutarate in the intracellular. Isocitrate:NAD+ oxidoreductase (decarboxylating) (EC 1.1.1.286, 1.1.1.41), encoded by BPAA_365. KEGG R00709.
- H(+) + oxaloacetate + GTP <=> CO(2) + GDP(2-) + phosphoenolpyruvate in the intracellular. GTP:oxaloacetate carboxy-lyase (adding GTP;phosphoenolpyruvate-forming) (EC 4.1.1.32), encoded by BPAA_556. KEGG R00431.
- H(+) + CO(2) + phosphoenolpyruvate + IDP <=> ITP(3-) + oxaloacetate in the intracellular. ITP:oxaloacetate carboxy-lyase (adding ITP; phosphoenolpyruvate-forming) (EC 4.1.1.32, 4.1.1.49), encoded by BPAA_556. KEGG R00726.
- H(+) + phosphate + IDP + succinyl-CoA(5-) <=> CoA + succinate(2-) + ITP(3-) in the intracellular. Succinate:CoA ligase (IDP-forming) (EC 6.2.1.4), encoded by BPAA_048 or BPAA_593. KEGG R00727.
- ADP + phosphate + succinyl-CoA(5-) <=> CoA + succinate(2-) + ATP in the intracellular. Succinate:CoA ligase (ADP-forming) (EC 6.2.1.4, 6.2.1.5), encoded by BPAA_048 or BPAA_593. KEGG R00405.
- H(+) + CoA + succinate(2-) + GTP <=> GDP(2-) + phosphate + succinyl-CoA(5-) in the intracellular. Succinate:CoA ligase (GDP-forming) (EC 6.2.1.4), encoded by BPAA_048 or BPAA_593. KEGG R00432.
- dihydrolipoylprotein + succinyl-CoA(5-) <=> CoA + [Dihydrolipoyllysine-residue succinyltransferase] S-succinyldihydrolipoyllysine in the intracellular. succinyl-CoA:enzyme N6-(dihydrolipoyl)lysine S-succinyltransferase (EC 2.3.1.61), encoded by BPAA_005 or BPAA_044 or BPAA_043 or BPAA_421 or BPAA_487. KEGG R02570.
- succinate(2-) + Ubiquinone <=> Ubiquinol + fumarate(2-) in the intracellular. Succinate:ubiquinone oxidoreductase (EC 1.3.5.1), encoded by BPAA_481 or BPAA_482 or BPAA_483. KEGG R02164.
- H2O + fumarate(2-) <=> (S)-malate in the intracellular. (S)-malate hydro-lyase (fumarate-forming) (EC 4.2.1.2), encoded by BPAA_102. KEGG R01082.
- H(+) + NADH(2-) + oxaloacetate <=> NAD(+) + (S)-malate in the intracellular. (S)-malate:NAD+ oxidoreductase (EC 1.1.1.299, 1.1.1.37, 1.1.1.38), encoded by BPAA_023. KEGG R00342.
- H(+) + NADH(2-) + Enzyme N6-(lipoyl)lysine <=> dihydrolipoylprotein + NAD(+) in the intracellular. enzyme N6-(dihydrolipoyl)lysine:NAD+ oxidoreductase (EC 1.8.1.4), encoded by BPAA_421 or BPAA_487 or BPAA_005 or BPAA_043 or BPAA_044 or BPAA_197 or BPAA_535 or BPAA_536. KEGG R07618.
- H(+) + oxalatosuccinate(3-) + NADPH <=> NADP(+) + isocitrate(3-) in the intracellular. Isocitrate:NADP+ oxidoreductase (EC 1.1.1.42), encoded by BPAA_365. KEGG R01899.
- H2O + cis-aconitate(3-) <=> isocitrate(3-) in the intracellular. isocitrate hydro-lyase (cis-aconitate-forming) (EC 4.2.1.3), encoded by BPAA_616. KEGG R01900.

Subsystem: Citrate cycle (TCA cycle)